Gut microbiome atlas model msp_1567: Sulfur metabolism
Organism: Clostridium disporicum (metagenomic species pangenome msp_1567)
3 reactions.
The model file names no subsystems; reactions are grouped by the subsystem or pathway that their identifiers have in BiGG, VMH, KEGG or MetaCyc, so a group may be only a fragment of its pathway.

1. 3'-Phospho-5'-adenylyl sulfate 3'(2')-phosphohydrolase (rxn00360), EC 3.1.3.7
   H2O + 3-phosphoadenylylsulfate → Phosphate + H+ + APS  (cytosol)

2. Sulfite:oxygen oxidoreductase (rxn00383), EC 1.8.3.1
   H2O + O2 + Sulfite → H2O2 + Sulfate + H+  (cytosol)

3. hydrogen-sulfide:NADP+ oxidoreductase (rxn00623), EC 1.8.1.2, 1.8.2.2
   3 NADPH + 4 H+ + Sulfite → 3 H2O + 3 NADP + H2S  (cytosol)